Pathway: Degradation of aromatic compounds - Haloplanus rallus
KEGG pathway hra01220
Organism: Haloplanus rallus (Prokaryotes > Archaea > Methanobacteriota > Haloplanus)
Projected from a reference pathway through KEGG orthologs, so not all of it need apply to this organism.
Class: Pathway map

[Reactions]
- 1-Hydroxymethylnaphthalene => 1-Naphthaldehyde. 1-Hydroxymethylnaphthalene + NAD+ <=> 1-Naphthaldehyde + NADH + H+ (R06917, EC 1.1.1.1). Catalysed by alcohol dehydrogenase, propanol-preferring: EI982_16170.
- (2-Naphthyl)methanol => 2-Naphthaldehyde. (2-Naphthyl)methanol + NAD+ <=> 2-Naphthaldehyde + NADH + H+ (R06927, EC 1.1.1.1). Catalysed by alcohol dehydrogenase, propanol-preferring: EI982_16170.
